Cyanoamino acid metabolism in Corynebacterium callunae DSM 20147
Subsystem of Path2Models BMID000000142624, a genome-scale metabolic model of Corynebacterium callunae DSM 20147. It holds 3 reactions and 3 genes.
The model assigns no subsystems; reactions are grouped by the KEGG pathway of their KEGG reaction, so a group may be only a fragment of its pathway. Arrows are two-way because the pipeline did not curate directions.

1. 5,10-Methylenetetrahydrofolate:glycine hydroxymethyltransferase, EC 2.1.2.1
   (6R)-5,10-methylenetetrahydrofolate + H2O + glycine <=> L-serine + (6S)-5,6,7,8-tetrahydrofolate  (intracellular)
   Genes: H924_04675

2. L-Asparagine amidohydrolase, EC 3.5.1.1, 3.5.1.38, 3.5.5.4
   NH4(+) + L-aspartate(1-) <=> L-asparagine zwitterion + H2O  (intracellular)
   Genes: H924_09005 or H924_09260

3. L-aspartate:ammonia ligase (AMP-forming), EC 6.3.1.1, 6.3.5.4
   H(+) + diphosphate(3-) + AMP + L-asparagine zwitterion <=> NH4(+) + ATP + L-aspartate(1-)  (intracellular)
   Genes: H924_09005 or H924_09260

Genes: H924_09005, H924_09260, H924_04675